Butanoate metabolism in Burkholderia pseudomallei K96243
Subsystem of KBase model GCF_000011545.1, a genome-scale metabolic model of Burkholderia pseudomallei K96243. It holds 4 reactions and 22 genes.
The model file names no subsystems; reactions are grouped by the subsystem or pathway that their identifiers have in BiGG, VMH, KEGG or MetaCyc, so a group may be only a fragment of its pathway.

reaction | equation | compartment | EC | gene rule | PMID
(R)-3-((R)-3-Hydroxybutanoyloxy)-butanoate hydroxybutanoylhydrolase | H2O + (R)-3-((R)-3-Hydroxybutanoyloxy)butanoate <=> H+ + 2 (R)-3-Hydroxybutanoate | cytosol | 3.1.1.22 | BPSL2716 | -
(R)-Malate:NAD+ oxidoreductase (decarboxylating) | NAD + D-Malate => NADH + CO2 + Pyruvate | cytosol | 1.1.1.83 | BPSS0011 | -
Acetoacetate:CoA ligase (AMP-forming) | ATP + CoA + Acetoacetate => PPi + AMP + H+ + Acetoacetyl-CoA | cytosol | 6.2.1.16 | BPSL3394 and BPSS0302 and BPSS1194 and BPSS1568 and BPSS0486 and BPSS1815 and BPSL1883 and BPSS2036 and BPSS0299 and BPSL0864 and BPSL3387 and BPSS1274 and BPSL3037 and BPSL0485 and BPSS1193 and BPSS2042 and BPSL0493 and BPSL1734 and BPSS0584 | -
acetyl-CoA: 4-hydroxybutanoate CoA transferase | Acetyl-CoA + 4-Hydroxybutanoate <=> Acetate + 4-Hydroxybutyryl-CoA | cytosol | 2.8.3.- | BPSS1637 | -